One subsystem of AGORA2 Streptococcus sanguinis SK340, a genome-scale metabolic model of Streptococcus sanguinis SK340, version 2.01: 3 reactions and 5 genes.

reaction | equation | compartment | EC | gene rule | PMID
O-Acylcarnitine acylhydrolase | H2O + O-Acylcarnitine ⇌ R total + L-Carnitine + H+ | cytosol | - | HMPREF9387_RS04160 | -
Acetyl Coenzyme A Acp Transacylase | acyl carrier protein + Acetyl-CoA ⇌ Acetyl-ACP + CoA | cytosol | 2.3.1.38 | HMPREF9387_RS02100 and HMPREF9387_RS02075 | -
Palmitoyl-CoA:retinol O-acyltransferase | O2 + Palmitoyl-CoA (n-C16:0CoA) + All-trans-Retinol → Retinyl Palmitate + CoA + H2O | cytosol | - | WP_002902946.1 or HMPREF9387_RS05640 | -

Genes: HMPREF9387_RS04160, HMPREF9387_RS02100, HMPREF9387_RS02075, WP_002902946.1, HMPREF9387_RS05640

Subsystem: Fatty acid oxidation